Catabolism of benzyl esters into benzoates (areCBA operon) (SMP0536846)

Organism: Schlesneria paludicola DSM 18645
Category: Metabolite Pathway / Metabolic
Propagated by homology from SMP0290485

Description:
The areCBA operon in Acinetobacter sp. strain ADP1 is activated in response to the presence of aromatic compounds, particularly benzyl acetate, which diffuses into the bacterial cell when its extracellular concentration reaches a threshold level. Upon entry into the cell, benzyl acetate serves as an inducer that triggers the transcriptional activation of the operon through the action of the regulatory protein AreR. AreR, a member of the NtrC/XylR family, binds to specific regulatory sequences located upstream of the promoter region of the areCBA operon, enhancing the RNA polymerase recruitment and initiation of transcription. The operon comprises three genes: areA, areB, and areC. The AreA protein, an esterase, catalyzes the hydrolysis of benzyl acetate, converting it into benzyl alcohol and acetic acid, thereby initiating the degradation process. Subsequently, the alcohol is converted into benzaldehyde by the action of AreB, an alcohol dehydrogenase, which facilitates the oxidation of benzyl alcohol to its corresponding aldehyde. Finally, AreC, a dehydrogenase, further processes benzaldehyde into salicylate, which integrates into the β-ketoadipate pathway for subsequent degradation, allowing the bacteria to utilize these aromatic compounds as carbon sources. This structured sequence of reactions, coupled with AreR's regulatory function, ensures efficient catabolism of benzyl alkanoates, allowing Acinetobacter sp. strain ADP1 to thrive in environments rich in these compounds. The coordinate induction of the areCBA operon through AreR exemplifies a finely tuned mechanism that responds dynamically to environmental cues, ultimately facilitating the bacterium's adaptability and metabolic versatility.